Amino sugar and nucleotide sugar metabolism in Thermotoga profunda AZM34c06
Subsystem of KBase model GCF_000828675.1, a genome-scale metabolic model of Thermotoga profunda AZM34c06. It holds 13 reactions and 14 genes.
The model file names no subsystems; reactions are grouped by the subsystem or pathway that their identifiers have in BiGG, VMH, KEGG or MetaCyc, so a group may be only a fragment of its pathway.

reaction | equation | compartment | EC | gene rule | PMID
rxn01484_c0: N-Acetyl-D-glucosamine-6-phosphate amidohydrolase | H2O + N-Acetyl-D-glucosamine 6-phosphate <-> Acetate + D-Glucosamine phosphate | cytosol | 3.5.1.25 | TSP02S_RS00930 | -
rxn00552_c0: D-glucosamine-6-phosphate aminohydrolase (ketol isomerizing) | H2O + D-Glucosamine phosphate -> NH3 + D-fructose-6-phosphate | cytosol | 3.5.99.6 | TSP02S_RS07485 and TSP02S_RS10395 | -
rxn01485_c0: D-Glucosamine 1-phosphate 1,6-phosphomutase | D-Glucosamine1-phosphate <-> D-Glucosamine phosphate | cytosol | 5.4.2.10 | TSP02S_RS08340 | -
rxn01506_c0: N-Acetyl-D-glucosamine 6-phosphate 2-epimerase | N-Acetyl-D-glucosamine 6-phosphate <-> N-Acetylmannosamine 6-phosphate | cytosol | 5.1.3.9 | TSP02S_RS10005 | -
rxn01951_c0: ATP:N-acyl-D-mannosamine 6-phosphotransferase | ATP + N-Acetyl-D-mannosamine <-> ADP + H+ + N-Acetylmannosamine 6-phosphate | cytosol | 2.7.1.60 | TSP02S_RS10025 and TSP02S_RS01300 | -
rxn02285_c0: UDP-N-acetylmuramate:NADP+ oxidoreductase | NADP + UDP-MurNAc <-> NADPH + H+ + UDP-N-acetylglucosamine enolpyruvate | cytosol | 1.1.1.158, 1.3.1.98 | TSP02S_RS08355 | -
rxn00461_c0: Phosphoenolpyruvate:UDP-N-acetyl-D-glucosamine 1-carboxyvinyl-transferase | UDP-N-acetylglucosamine + Phosphoenolpyruvate <-> Phosphate + UDP-N-acetylglucosamine enolpyruvate | cytosol | 2.5.1.7 | TSP02S_RS03325 | -
rxn00016_c0: chitobiose N-acetylglucosaminohydrolase | H2O + Chitobiose -> 2 N-Acetyl-D-glucosamine | cytosol | 3.2.1.52 | TSP02S_RS09670 and TSP02S_RS09520 | -
rxn03638_c0: Acetyl-CoA:D-glucosamine-1-phosphate N-acetyltransferase | Acetyl-CoA + D-Glucosamine1-phosphate -> CoA + H+ + N-Acetyl-D-glucosamine1-phosphate | cytosol | 2.3.1.157 | TSP02S_RS01765 | -
rxn00293_c0: UTP:N-acetyl-alpha-D-glucosamine-1-phosphate uridylyltransferase | UTP + N-Acetyl-D-glucosamine1-phosphate <-> PPi + UDP-N-acetylglucosamine | cytosol | 2.7.7.23 | TSP02S_RS01765 | -
rxn00292_c0: UDP-N-acetyl-D-glucosamine 2-epimerase | H2O + UDP-N-acetylglucosamine -> UDP + N-Acetyl-D-mannosamine | cytosol | 3.2.1.183, 5.1.3.14 | TSP02S_RS02610 | -
rxn00295_c0: UDP-N-acetyl-D-glucosamine 4-epimerase | UDP-N-acetylglucosamine <-> UDP-N-acetyl-D-galactosamine | cytosol | 5.1.3.2, 5.1.3.7 | TSP02S_RS04455 | -
rxn00297_c0: UDP-N-acetyl-D-glucosamine 2-epimerase | UDP-N-acetylglucosamine <-> UDP-N-acetyl-D-mannosamine | cytosol | 5.1.3.14 | TSP02S_RS02610 | -